AAA027L17Balanced (celawson87/reverseEcology): Alanine biosynthesis|Leucine Biosynthesis|Isoleucine degradation|Aminotransferases:Aromatic Pathway and More, A work in progress|Pyruvate Alanine Serine Interconversions|Dehydrogenase complexes|Branched-Chain Amino Acid Biosynthesis|Leucine Degradation and HMG-CoA Metabolism|Methionine Salvage|Branched chain amino acid degradation regulons|Valine degradation
Organism: an organism or community that the file does not name
3 reactions and 1 gene.

- 2-Oxoglutarate + L-Leucine <=> L-Glutamate + 4MOP in the cytoplasm. L-Leucine:2-oxoglutarate aminotransferase (EC 2.6.1.42, 2.6.1.6, 2.6.1.67), encoded by AAA027L17_AnnotatedGenome.CDS.1227.
- 2-Oxoglutarate + L-Isoleucine <=> L-Glutamate + 3MOP in the cytoplasm. L-Isoleucine:2-oxoglutarate aminotransferase (EC 2.6.1.42), encoded by AAA027L17_AnnotatedGenome.CDS.1227.
- 2-Oxoglutarate + L-Valine <=> 3-Methyl-2-oxobutanoate + L-Glutamate in the cytoplasm. L-Valine:2-oxoglutarate aminotransferase (EC 2.6.1.42, 2.6.1.6), encoded by AAA027L17_AnnotatedGenome.CDS.1227.